One subsystem of KBase model GCF_000328725.1, a genome-scale metabolic model of Mycoplasmopsis cynos C142: 4 reactions and 2 genes.
The model file names no subsystems; reactions are grouped by the subsystem or pathway that their identifiers have in BiGG, VMH, KEGG or MetaCyc, so a group may be only a fragment of its pathway.

reaction | equation | compartment | EC | gene rule | PMID
5-Methyltetrahydrofolate:L-homocysteine S-methyltransferase | Homocysteine + 5-Methyltetrahydrofolate -> L-Methionine + Tetrahydrofolate | cytosol | 2.1.1.13 | - | -
ATP:L-methionine S-adenosyltransferase | H2O + ATP + L-Methionine -> Phosphate + PPi + S-Adenosyl-L-methionine + H+ | cytosol | 2.5.1.6 | metK [MCYN_RS03370] | -
L-methionine:oxidized-thioredoxin S-oxidoreductase | H2O + L-Methionine + trdox <-> L-Methionine S-oxide + trdrd | cytosol | 1.8.4.13, 1.8.4.14 | msrA [MCYN_RS00135] | -
L-Cysteine hydrogen-sulfide-lyase (deaminating; pyruvate-forming) | NH3 + Pyruvate + H+ + H2S -> H2O + L-Cysteine | cytosol | 4.1.99.1, 4.4.1.1, 4.4.1.28 | - | -

Genes: metK, msrA

Subsystem: Cysteine and methionine metabolism